protein (wtscott31/megasphaera-mjr8396c-gem): chorismate biosynthesis from 3-dehydroquinate
Organism: Bifidobacterium adolescentis
3 reactions and 3 genes.

1. ATP:shikimate 3-phosphotransferase, EC 2.7.1.71
   ATP + Shikimate => H+ + ADP + 3-phosphoshikimate  (cytosol)
   Genes: WP_038444405.1
   KEGG R02412; MetaNetX MNXR104379

2. Phosphoenolpyruvate:3-phosphoshikimate 5-O-(1-carboxyvinyl)-transferase, EC 2.5.1.19
   Phosphoenolpyruvate + 3-phosphoshikimate <=> Phosphate + 5-O--1-Carboxyvinyl-3-phosphoshikimate  (cytosol)
   Genes: WP_038445376.1
   KEGG R03460; MetaNetX MNXR103226

3. 5-O-(1-Carboxyvinyl)-3-phosphoshikimate phosphate-lyase (chorismate-forming), EC 4.2.3.5
   5-O--1-Carboxyvinyl-3-phosphoshikimate => Phosphate + Chorismate  (cytosol)
   Genes: WP_003809489.1
   KEGG R01714; MetaNetX MNXR96709

Genes: WP_003809489.1, WP_038444405.1, WP_038445376.1